Peptidoglycan biosynthesis - Yersinia pseudotuberculosis PB1/+ (serotype 1B)
KEGG pathway ypb00550
Organism: Yersinia pseudotuberculosis PB1/+ (serotype 1B) (Prokaryotes > Bacteria > Enterobacteria > Yersinia)
Genes are placed on KEGG's reference pathway by orthology. The organism may not use every step.
Class: Metabolism > Glycan biosynthesis and metabolism

Peptidoglycan is a macromolecule made of long aminosugar strands cross-linked by short peptides. It forms the cell wall in bacteria surrounding the cytoplasmic membrane. The glycan strands are typically comprised of repeating N-acetylglucosamine (GlcNAc) and N-acetylmuramic acid (MurNAc) disaccharides. Each MurNAc is linked to a peptide of three to five amino acid residues. Disaccharide subunits are first assembled on the cytoplasmic side of the bacterial membrane on a polyisoprenoid anchor (lipid I and II). Polymerization of disaccharide subunits by transglycosylases and cross-linking of glycan strands by transpeptidases occur on the other side of the membrane. Bacterial cell wall biosynthesis inhibitors form a major class of antibiotics.

## Reactions
UDP-N-acetyl-alpha-D-glucosamine => UDP-N-acetyl-3-(1-carboxyvinyl)-D-glucosamine. Phosphoenolpyruvate + UDP-N-acetyl-alpha-D-glucosamine <=> UDP-N-acetyl-3-(1-carboxyvinyl)-D-glucosamine + Orthophosphate (R00660, EC 2.5.1.7). Catalysed by UDP-N-acetylglucosamine 1-carboxyvinyltransferase: YPTS_3699.
UDP-N-acetyl-3-(1-carboxyvinyl)-D-glucosamine => UDP-N-acetylmuramate. UDP-N-acetylmuramate + NAD+ <=> UDP-N-acetyl-3-(1-carboxyvinyl)-D-glucosamine + NADH + H+ (R03191, EC 1.3.1.98). Catalysed by UDP-N-acetylmuramate dehydrogenase: YPTS_0290.
UDP-N-acetylmuramate => UDP-N-acetylmuramoyl-L-alanine. ATP + UDP-N-acetylmuramate + L-Alanine <=> ADP + Orthophosphate + UDP-N-acetylmuramoyl-L-alanine (R03193, EC 6.3.2.8). Catalysed by UDP-N-acetylmuramate--alanine ligase: YPTS_0716.
UDP-N-acetylmuramoyl-L-alanine => UDP-N-acetylmuramoyl-L-alanyl-D-glutamate. ATP + UDP-N-acetylmuramoyl-L-alanine + D-Glutamate <=> ADP + Orthophosphate + UDP-N-acetylmuramoyl-L-alanyl-D-glutamate (R02783, EC 6.3.2.9). Catalysed by UDP-N-acetylmuramoylalanine--D-glutamate ligase: YPTS_0713.
UDP-N-acetylmuramoyl-L-alanyl-gamma-D-glutamyl-L-lysine + D-Alanyl-D-alanine => UDPMurNAc(oyl-L-Ala-D-gamma-Glu-L-Lys-D-Ala-D-Ala). ATP + UDP-N-acetylmuramoyl-L-alanyl-gamma-D-glutamyl-L-lysine + D-Alanyl-D-alanine <=> ADP + Orthophosphate + UDPMurNAc(oyl-L-Ala-D-gamma-Glu-L-Lys-D-Ala-D-Ala) (R04573, EC 6.3.2.10). Catalysed by UDP-N-acetylmuramoyl-tripeptide--D-alanyl-D-alanine ligase: YPTS_0711.
UDPMurNAc(oyl-L-Ala-D-gamma-Glu-L-Lys-D-Ala-D-Ala) + di-trans,poly-cis-Undecaprenyl phosphate => MurAc(oyl-L-Ala-D-gamma-Glu-L-Lys-D-Ala-D-Ala)-diphospho-undecaprenol. UDPMurNAc(oyl-L-Ala-D-gamma-Glu-L-Lys-D-Ala-D-Ala) + di-trans,poly-cis-Undecaprenyl phosphate <=> UMP + MurAc(oyl-L-Ala-D-gamma-Glu-L-Lys-D-Ala-D-Ala)-diphospho-undecaprenol (R05629, EC 2.7.8.13). Catalysed by phospho-N-acetylmuramoyl-pentapeptide-transferase: YPTS_0712.
MurAc(oyl-L-Ala-D-gamma-Glu-L-Lys-D-Ala-D-Ala)-diphospho-undecaprenol => Undecaprenyl-diphospho-N-acetylmuramoyl-(N-acetylglucosamine)-L-alanyl-gamma-D-glutamyl-L-lysyl-D-alanyl-D-alanine. MurAc(oyl-L-Ala-D-gamma-Glu-L-Lys-D-Ala-D-Ala)-diphospho-undecaprenol + UDP-N-acetyl-alpha-D-glucosamine <=> Undecaprenyl-diphospho-N-acetylmuramoyl-(N-acetylglucosamine)-L-alanyl-gamma-D-glutamyl-L-lysyl-D-alanyl-D-alanine + UDP (R05662, EC 2.4.1.227). Catalysed by UDP-N-acetylglucosamine--N-acetylmuramyl-(pentapeptide) pyrophosphoryl-undecaprenol N-acetylglucosamine transferase: YPTS_0715.
UDP-N-acetylmuramoyl-L-alanyl-D-glutamate => UDP-N-acetylmuramoyl-L-alanyl-gamma-D-glutamyl-meso-2,6-diaminopimelate. ATP + UDP-N-acetylmuramoyl-L-alanyl-D-glutamate + meso-2,6-Diaminoheptanedioate <=> ADP + Orthophosphate + UDP-N-acetylmuramoyl-L-alanyl-gamma-D-glutamyl-meso-2,6-diaminopimelate (R02788, EC 6.3.2.13). Catalysed by UDP-N-acetylmuramoyl-L-alanyl-D-glutamate--2,6-diaminopimelate ligase: YPTS_0710.
UDP-N-acetylmuramoyl-L-alanyl-gamma-D-glutamyl-meso-2,6-diaminopimelate + D-Alanyl-D-alanine => UDP-N-acetylmuramoyl-L-alanyl-D-glutamyl-6-carboxy-L-lysyl-D-alanyl-D-alanine. ATP + UDP-N-acetylmuramoyl-L-alanyl-gamma-D-glutamyl-meso-2,6-diaminopimelate + D-Alanyl-D-alanine <=> ADP + Orthophosphate + UDP-N-acetylmuramoyl-L-alanyl-D-glutamyl-6-carboxy-L-lysyl-D-alanyl-D-alanine (R04617, EC 6.3.2.10). Catalysed by UDP-N-acetylmuramoyl-tripeptide--D-alanyl-D-alanine ligase: YPTS_0711.
UDP-N-acetylmuramoyl-L-alanyl-D-glutamyl-6-carboxy-L-lysyl-D-alanyl-D-alanine + di-trans,poly-cis-Undecaprenyl phosphate => Undecaprenyl-diphospho-N-acetylmuramoyl-L-alanyl-D-glutamyl-meso-2,6-diaminopimeloyl-D-alanyl-D-alanine. UDP-N-acetylmuramoyl-L-alanyl-D-glutamyl-6-carboxy-L-lysyl-D-alanyl-D-alanine + di-trans,poly-cis-Undecaprenyl phosphate <=> UMP + Undecaprenyl-diphospho-N-acetylmuramoyl-L-alanyl-D-glutamyl-meso-2,6-diaminopimeloyl-D-alanyl-D-alanine (R05630, EC 2.7.8.13). Catalysed by phospho-N-acetylmuramoyl-pentapeptide-transferase: YPTS_0712.
Undecaprenyl-diphospho-N-acetylmuramoyl-L-alanyl-D-glutamyl-meso-2,6-diaminopimeloyl-D-alanyl-D-alanine => Undecaprenyl-diphospho-N-acetylmuramoyl-(N-acetylglucosamine)-L-alanyl-D-glutamyl-meso-2,6-diaminopimeloyl-D-alanyl-D-alanine. Undecaprenyl-diphospho-N-acetylmuramoyl-L-alanyl-D-glutamyl-meso-2,6-diaminopimeloyl-D-alanyl-D-alanine + UDP-N-acetyl-alpha-D-glucosamine <=> Undecaprenyl-diphospho-N-acetylmuramoyl-(N-acetylglucosamine)-L-alanyl-D-glutamyl-meso-2,6-diaminopimeloyl-D-alanyl-D-alanine + UDP (R05032, EC 2.4.1.227). Catalysed by UDP-N-acetylglucosamine--N-acetylmuramyl-(pentapeptide) pyrophosphoryl-undecaprenol N-acetylglucosamine transferase: YPTS_0715.
UDP-N-acetyl-3-(1-carboxyvinyl)-D-glucosamine => UDP-N-acetylmuramate. UDP-N-acetylmuramate + NADP+ <=> UDP-N-acetyl-3-(1-carboxyvinyl)-D-glucosamine + NADPH + H+ (R03192, EC 1.3.1.98). Catalysed by UDP-N-acetylmuramate dehydrogenase: YPTS_0290.
D-Alanine <=> D-Alanyl-D-alanine. ATP + 2 D-Alanine <=> ADP + Orthophosphate + D-Alanyl-D-alanine (R01150, EC 6.3.2.4). Catalysed by D-alanine-D-alanine ligase: YPTS_0717.
trans,trans-Farnesyl diphosphate => di-trans,poly-cis-Undecaprenyl diphosphate. trans,trans-Farnesyl diphosphate + 8 Isopentenyl diphosphate <=> di-trans,poly-cis-Undecaprenyl diphosphate + 8 Diphosphate (R06447, EC 2.5.1.31). Catalysed by undecaprenyl diphosphate synthase: YPTS_3118.
di-trans,poly-cis-Undecaprenyl diphosphate => di-trans,poly-cis-Undecaprenyl phosphate. di-trans,poly-cis-Undecaprenyl diphosphate + H2O <=> di-trans,poly-cis-Undecaprenyl phosphate + Orthophosphate (R05627, EC 3.6.1.27). Catalysed by undecaprenyl-diphosphatase: YPTS_3556; undecaprenyl-diphosphatase: YPTS_1452.

## Other genes on the map
YPTS_3682: monofunctional biosynthetic peptidoglycan transglycosylase [K03814; EC 2.4.99.28]
YPTS_3951: penicillin-binding protein, 1A family [K05366; EC 2.4.99.28, 3.4.16.4]
YPTS_0770: penicillin-binding protein 1B [K05365; EC 2.4.99.28, 3.4.16.4]
YPTS_1122: penicillin-binding protein 1C [K05367; EC 2.4.99.28]
YPTS_0714: cell division protein FtsW [K03588; EC 2.4.99.28]
YPTS_1153: rod shape-determining protein RodA [K05837; EC 2.4.99.28]
YPTS_1154: penicillin-binding protein 2 [K05515; EC 3.4.16.4]
YPTS_0709: penicillin-binding protein transpeptidase [K03587; EC 3.4.16.4]
YPTS_1151: peptidase S11 D-alanyl-D-alanine carboxypeptidase 1 [K07258; EC 3.4.16.4]
YPTS_1448: peptidase S11 D-alanyl-D-alanine carboxypeptidase 1 [K07258; EC 3.4.16.4]
YPTS_0500: D-alanyl-D-alanine carboxypeptidase/D-alanyl-D-alanine-endopeptidase [K07259; EC 3.4.16.4, 3.4.21.-]

## Compounds on the reference map, across all species
UDP-N-acetyl-alpha-D-glucosamine; D-Alanine; trans,trans-Farnesyl diphosphate; UDP-N-acetylmuramoyl-L-alanyl-D-glutamate; D-Alanyl-D-alanine; UDP-N-acetylmuramate; UDP-N-acetylmuramoyl-L-alanine; di-trans,poly-cis-Undecaprenyl diphosphate; UDP-N-acetyl-3-(1-carboxyvinyl)-D-glucosamine; UDPMurNAc(oyl-L-Ala-D-gamma-Glu-L-Lys-D-Ala-D-Ala); MurAc(oyl-L-Ala-D-gamma-Glu-L-Lys-D-Ala-D-Ala)-diphospho-undecaprenol; UDP-N-acetylmuramoyl-L-alanyl-gamma-D-glutamyl-meso-2,6-diaminopimelate; UDP-N-acetylmuramoyl-L-alanyl-D-glutamyl-6-carboxy-L-lysyl-D-alanyl-D-alanine; UDP-N-acetylmuramoyl-L-alanyl-gamma-D-glutamyl-L-lysine; Undecaprenyl-diphospho-N-acetylmuramoyl-(N-acetylglucosamine)-L-alanyl-gamma-D-glutamyl-L-lysyl-D-alanyl-D-alanine; Undecaprenyl-diphospho-N-acetylmuramoyl-(N-acetylglucosamine)-L-alanyl-D-isoglutaminyl-L-lysyl-D-alanyl-D-alanine; Undecaprenyl-diphospho-N-acetylmuramoyl-(N-acetylglucosamine)-L-alanyl-D-isoglutaminyl-L-lysyl-(glycyl)5-D-alanyl-D-alanine; Crosslinked peptidoglycan; Undecaprenyl-diphospho-N-acetylmuramoyl-L-alanyl-D-glutamyl-meso-2,6-diaminopimeloyl-D-alanyl-D-alanine; Undecaprenyl-diphospho-N-acetylmuramoyl-(N-acetylglucosamine)-L-alanyl-D-glutamyl-meso-2,6-diaminopimeloyl-D-alanyl-D-alanine; Undecaprenyl-diphospho-N-acetylmuramoyl-(N-acetylglucosamine)-L-alanyl-D-isoglutaminyl-L-lysyl-(glycyl)-D-alanyl-D-alanine; Undecaprenyl-diphospho-N-acetylmuramoyl-(N-acetylglucosamine)-L-alanyl-D-isoglutaminyl-L-lysyl-(glycyl)3-D-alanyl-D-alanine; Undecaprenyl-diphospho-N-acetylmuramoyl-(N-acetylglucosamine)-L-alanyl-gamma-D-glutamyl-L-lysyl-(L-alanyl-L-alanyl)-D-alanyl-D-alanine; Undecaprenyl-diphospho-N-acetylmuramoyl-(N-acetylglucosamine)-L-alanyl-gamma-D-glutamyl-L-lysyl-(L-alanyl)-D-alanyl-D-alanine; di-trans,poly-cis-Undecaprenyl phosphate; di-trans,poly-cis-Undecaprenol; UDP-N-acetyl-alpha-D-muramoyl-L-alanyl-L-glutamate

## Related pathways
D-Amino acid metabolism; Amino sugar and nucleotide sugar metabolism; Terpenoid backbone biosynthesis
